One subsystem of 861450.3 (emmamglass/ProbioticsAndWomensHealth), a genome-scale metabolic model of Megasphaera geminata F0357: 19 reactions and 27 genes.
The model file names no subsystems; reactions are grouped by the subsystem or pathway that their identifiers have in BiGG, VMH, KEGG or MetaCyc, so a group may be only a fragment of its pathway.
The model names genes by KEGG entries, such as mhw:ACT01_11995. These are probably homologs, not this organism's own genes.

reaction | equation | compartment | EC | gene rule | PMID
L-Arogenate hydro-lyase (decarboxylating) | Pretyrosine + H+ => H2O + CO2 + L-Phenylalanine | cytosol | 4.2.1.51, 4.2.1.91 | mhw:ACT01_11995 or mdx:BTO20_16995 or ful:C4N20_13790 | -
ATP:shikimate 3-phosphotransferase | Shikimate + ATP <=> ADP + H+ + 3-phosphoshikimate | cytosol | 2.7.1.71 | meg:DKB62_04145 or med:MELS_1876 or tbi:Tbis_2209 | -
3-Phosphoshikimate 1-Carboxyvinyltransferase | 3-phosphoshikimate + Phosphoenolpyruvate => 5-O--1-Carboxyvinyl-3-phosphoshikimate + Phosphate | cytosol | 2.5.1.19 | med:MELS_0281 or cst:CLOST_0651 | -
Chorismate Synthase | 5-O--1-Carboxyvinyl-3-phosphoshikimate => Phosphate + Chorismate | cytosol | 4.2.3.5 | med:MELS_0280 | -
Chorismate Mutase | Chorismate => Prephenate | cytosol | 5.4.99.5 | mhw:ACT01_11995 or mhw:ACT01_00580 or med:MELS_0957 | -
Prephenate Dehydratase | Prephenate + H+ => H2O + CO2 + Phenylpyruvate | cytosol | 4.2.1.51, 4.2.1.91 | mhw:ACT01_11995 or mdx:BTO20_16995 or ful:C4N20_13790 | -
Prephenate Dehydrogenase | NAD + Prephenate => NADH + CO2 + p-hydroxyphenylpyruvate | cytosol | 1.3.1.12 | meg:DKB62_04175 | -
L-arogenate:2-oxoglutarate aminotransferase | Oxaloacetate + Pretyrosine <=> L-Aspartate + Prephenate | cytosol | 2.6.1.57, 2.6.1.78 | mdv:C5Q96_00430 or meg:DKB62_03355 | -
ANS | L-Glutamine + Chorismate => Pyruvate + L-Glutamate + H+ + Anthranilate | cytosol | 4.1.3.27 | med:MELS_0256 or mhw:ACT01_12550 or dai:Desaci_0848 | -
ANPRT | Anthranilate + PRPP => PPi + H+ + N-5-phosphoribosyl-anthranilate | cytosol | 2.4.2.18 | meg:DKB62_05000 | -
Pra Isomerase | N-5-phosphoribosyl-anthranilate <=> 1-(2-carboxyphenylamino)-1-deoxyribulose 5-phosphate | cytosol | 5.3.1.24 | mhw:ACT01_12530 | -
1-(2-Carboxyphenylamino)-1-deoxy-D-ribulose-5-phosphate | H+ + 1-(2-carboxyphenylamino)-1-deoxyribulose 5-phosphate => H2O + CO2 + Indoleglycerol phosphate | cytosol | 4.1.1.48 | med:MELS_0254 | -
(1S,2R)-1-C-(Indol-3-Yl)Glycerol 3-Phosphate D-Glyceraldehyde-3-Phosphate-Lyase | Indoleglycerol phosphate <=> Glyceraldehyde3-phosphate + indol | cytosol | 4.1.2.8, 4.2.1.20 | meg:DKB62_04980 or med:MELS_0252 | -
L-Serine hydro-lyase (adding indoleglycerol-phosphate) | L-Serine + indol => L-Tryptophan + H2O | cytosol | 4.2.1.122, 4.2.1.20 | meg:DKB62_04980 or med:MELS_0252 | -
Chorismate Pyruvate-Lyase (Amino-Accepting; Anthranilate-Forming) | NH3 + Chorismate => H2O + Pyruvate + H+ + Anthranilate | cytosol | 4.1.3.27 | med:MELS_0256 or mhw:ACT01_12550 or dai:Desaci_0848 | -
Shikimate 5-Dehydrogenase | NADP + Shikimate <=> 3-Dehydroshikimate + NADPH + H+ | cytosol | 1.1.1.25, 1.1.1.282 | capr:EQM14_03700 or med:MELS_0278 | -
3-DEHYDROQUINATE-DEHYDRATASE-RXN | 5-Dehydroquinate <=> H2O + 3-Dehydroshikimate | cytosol | 4.2.1.10 | med:MELS_0275 | -
Dahpsyn-Rxn.N | H2O + Phosphoenolpyruvate + D-Erythrose4-phosphate => DAHP + Phosphate | cytosol | 2.5.1.54, 4.1.2.15 | meg:DKB62_04180 | -
3-Dehydroquinate-Synthase-Rxn.D | DAHP => Phosphate + 5-Dehydroquinate | cytosol | 4.2.3.4 | med:MELS_0282 | -

Genes: meg:DKB62_04980, med:MELS_0252, mhw:ACT01_11995, mdx:BTO20_16995, ful:C4N20_13790, mhw:ACT01_00580, med:MELS_0957, mhw:ACT01_12530, meg:DKB62_05000, med:MELS_0254, meg:DKB62_04175, med:MELS_0281, cst:CLOST_0651, meg:DKB62_04145, med:MELS_1876, tbi:Tbis_2209, capr:EQM14_03700, med:MELS_0278, meg:DKB62_04180, med:MELS_0280, mdv:C5Q96_00430, meg:DKB62_03355, med:MELS_0275, med:MELS_0256, mhw:ACT01_12550, dai:Desaci_0848, med:MELS_0282

Subsystem: Phenylalanine, tyrosine and tryptophan biosynthesis